One subsystem of KBase model GCF_000022145.1, a genome-scale metabolic model of Anaeromyxobacter dehalogenans 2CP-1: 7 reactions and 7 genes.
The model file names no subsystems; reactions are grouped by the subsystem or pathway that their identifiers have in BiGG, VMH, KEGG or MetaCyc, so a group may be only a fragment of its pathway.

reaction | equation | compartment | EC | gene rule | PMID
maltose glucohydrolase | H2O + Maltose -> 2 D-Glucose | cytosol | 3.2.1.20 | A2CP1_RS02730 | -
Amylomaltase (maltotetraose) | Maltose + Maltotetraose <-> D-Glucose + Maltopentaose | cytosol | 2.4.1.25, 2.4.1.8, 3.2.1.20 | A2CP1_RS01570 and A2CP1_RS16120 | -
Amylomaltase (maltopentaose) | Maltose + Maltopentaose <-> D-Glucose + Maltohexaose | cytosol | 2.4.1.25, 2.4.1.8, 3.2.1.20 | A2CP1_RS01570 and A2CP1_RS16120 | -
Amylomaltase (maltotriose) | Maltose + Amylotriose <-> D-Glucose + Maltotetraose | cytosol | 2.4.1.25, 2.4.1.8, 3.2.1.20 | A2CP1_RS16120 and A2CP1_RS01570 | -
Maltose alpha-D-glucosylmutase | Maltose <-> TRHL | cytosol | 5.4.99.16 | A2CP1_RS16125 | -
ATP:alpha-D-glucose-1-phosphate adenylyltransferase | ATP + Glucose-1-phosphate <-> PPi + ADPglucose | cytosol | 2.7.7.27 | A2CP1_RS00595 | -
Trehalose-6-phosphate phosphohydrolase | H2O + Trehalose 6-phosphate -> Phosphate + TRHL | cytosol | 3.1.3.12 | A2CP1_RS02375 and A2CP1_RS06095 | -

Genes: A2CP1_RS02730, A2CP1_RS01570, A2CP1_RS16120, A2CP1_RS16125, A2CP1_RS00595, A2CP1_RS02375, A2CP1_RS06095

Subsystem: Starch and sucrose metabolism